One subsystem of 556499.3 (emmamglass/ProbioticsAndWomensHealth), a genome-scale metabolic model of Propionibacterium acidifaciens: 60 reactions and 68 genes.
The model file names no subsystems; reactions are grouped by the subsystem or pathway that their identifiers have in BiGG, VMH, KEGG or MetaCyc, so a group may be only a fragment of its pathway.
Gene identifiers with a prefix, such as fre:Franean1_6440, appear to be sequence matches in KEGG and can belong to other species.

1. Adenylate Cyclase, Nucleus, EC 4.6.1.1
   ATP => cAMP + PPi + H+  (cytosol)
   Genes: fre:Franean1_6440 or rhl:LPU83_pLPU83d0820 or lfs:HFV01_24045 or teh:GKE56_07695 or bof:FQV39_14950 or ssan:NX02_23205 or emx:FKV68_21460 or aba:Acid345_2395 or moc:BB934_28650 or fri:FraEuI1c_6737

2. Adenosine 3',5'-Phosphate 5'-Nucleotidohydrolase, Nucleus, EC 3.1.4.17, 3.1.4.53
   H2O + cAMP => AMP + H+  (cytosol)
   Genes: ccoh:SAMEA4530647_0482 or pacd:EGX94_11770

3. Guanylate Cyclase, Nucleus, EC 4.6.1.1, 4.6.1.2
   GTP => cGMP + PPi + H+  (cytosol)
   Genes: fre:Franean1_6440 or rhl:LPU83_pLPU83d0820 or lfs:HFV01_24045 or teh:GKE56_07695 or bof:FQV39_14950 or ssan:NX02_23205 or emx:FKV68_21460 or aba:Acid345_2395 or moc:BB934_28650 or fri:FraEuI1c_6737

4. Sulfate Adenylyltransferase, EC 2.7.7.4
   APS + PPi => Sulfate + ATP  (cytosol)
   Genes: cdq:BOQ54_18705 or nha:Nham_3564 or pacd:EGX94_11535 or brc:BCCGELA001_32535 or cad:Curi_c25190 or pacd:EGX94_11530 or fer:FNB15_04195 or nde:NIDE0411

5. Adenylylsulfate Kinase, EC 2.7.1.25
   ATP + APS <=> 3-phosphoadenylylsulfate + ADP + H+  (cytosol)
   Genes: cdq:BOQ54_18705 or nha:Nham_3564 or brc:BCCGELA001_32535 or cad:Curi_c25190 or fer:FNB15_04195 or nde:NIDE0411

6. 2'-Deoxyguanosine 5'-diphosphate:oxidized-thioredoxin, EC 1.17.4.1
   GDP + trdrd <=> dGDP + H2O + trdox  (cytosol)
   Genes: pacd:EGX94_11040

7. Dgmp Phosphotransferase, EC 2.7.4.12, 2.7.4.8
   ATP + H+ + dGMP <=> ADP + dGDP  (cytosol)
   Genes: pacd:EGX94_12810 or plim:PHILAsVB114_03325

8. dATP:pyruvate O2-phosphotransferase, EC 2.7.1.40
   Phosphoenolpyruvate + H+ + dGDP <=> Pyruvate + dGTP  (cytosol)
   Genes: pacd:EGX94_09905

9. GTP:pyruvate 2-O-phosphotransferase, EC 2.7.1.40
   GDP + Phosphoenolpyruvate + H+ <=> Pyruvate + GTP  (cytosol)
   Genes: pacd:EGX94_09905

10. dATP:pyruvate 2-O-phosphotransferase, EC 2.7.1.40
   Phosphoenolpyruvate + H+ + dADP <=> dATP + Pyruvate  (cytosol)
   Genes: pacd:EGX94_09905

11. 2'-Deoxyguanosine 5'-triphosphate diphosphohydrolase, EC 3.6.1.-, 3.6.1.19
   dGTP + H2O => dGMP + PPi + 2 H+  (cytosol)
   Genes: pacd:EGX94_01535 or pacd:EGX94_03780 or cst:CLOST_0588

12. dGTP triphosphohydrolase, EC 3.1.5.1
   H2O + dGTP <=> Deoxyguanosine + H+ + Triphosphate  (cytosol)
   Genes: pacd:EGX94_12090

13. 2'-Deoxyadenosine 5'-diphosphate:oxidized-thioredoxin, EC 1.17.4.1
   ADP + trdrd <=> dADP + H2O + trdox  (cytosol)
   Genes: pacd:EGX94_11040

14. Atp:Damp Phosphotransferase, EC 2.7.4.11, 2.7.4.3
   dAMP + ATP + H+ <=> ADP + dADP  (cytosol)
   Genes: pacd:EGX94_02690

15. 3.6.4.9-RXN, EC 3.6.1.15, 3.6.1.3, 3.6.1.5
   H2O + ATP => ADP + Phosphate + H+  (cytosol)
   Genes: lfp:Y981_01885 or aaxa:NCTC10138_00241 or pacd:EGX94_05995

16. 2'-Deoxyinosine-5'-triphosphate pyrophosphohydrolase, EC 3.6.1.-, 3.6.1.19
   dITP + H2O => dIMP + PPi + 2 H+  (cytosol)
   Genes: pacd:EGX94_01535 or pacd:EGX94_03780 or cst:CLOST_0588

17. GTP diphosphohydrolase (diphosphate-forming), EC 3.6.1.19, 3.6.1.8
   H2O + GTP => PPi + 2 H+ + GMP  (cytosol)
   Genes: pacd:EGX94_01535 or pacd:EGX94_03780 or cst:CLOST_0588

18. Guanylate Kinase, EC 2.7.4.8
   ATP + H+ + GMP <=> ADP + GDP  (cytosol)
   Genes: pacd:EGX94_12810 or plim:PHILAsVB114_03325

19. Inosine 5'-triphosphate pyrophosphohydrolase, EC 3.6.1.-, 3.6.1.19, 3.6.1.8
   ITP + H2O => PPi + 2 H+ + IMP  (cytosol)
   Genes: pacd:EGX94_01535 or pacd:EGX94_03780 or cst:CLOST_0588

20. IMP dehydrogenase, EC 1.1.1.205
   H2O + NAD + IMP <=> NADH + H+ + XMP  (cytosol)
   Genes: pacd:EGX94_02445 or pacd:EGX94_02430 or pacd:EGX94_02830

21. Gmp Synthetase, EC 6.3.4.1, 6.3.5.2
   ATP + NH3 + XMP => PPi + AMP + 3 H+ + GMP  (cytosol)
   Genes: pacd:EGX94_02415 or pacd:EGX94_06215

22. GMP synthase, EC 6.3.5.2
   H2O + ATP + L-Glutamine + XMP => PPi + AMP + L-Glutamate + 3 H+ + GMP  (cytosol)
   Genes: pacd:EGX94_02415 or pacd:EGX94_06215

23. ADENYLOSUCCINATE-SYNTHASE-RXN, EC 6.3.4.4
   GTP + L-Aspartate + IMP => Phosphate + GDP + 2 H+ + Adenylosuccinate  (cytosol)
   Genes: pacd:EGX94_08710

24. 6-N-(1,2-dicarboxyethyl)AMP AMP-lyase, EC 4.3.2.2
   Adenylosuccinate <=> AMP + Fumarate  (cytosol)
   Genes: pacd:EGX94_08765

25. 6-N-(1,2-Dicarboxyethyl)Amp Amp-Lyase, EC 4.3.2.2
   SAICAR <=> Fumarate + AICAR  (cytosol)
   Genes: pacd:EGX94_08765

26. 10-Formyltetrahydrofolate:5'-phosphoribosyl-5-amino-4-, EC 2.1.2.3
   10-Formyltetrahydrofolate + AICAR <=> FAICAR + Tetrahydrofolate  (cytosol)
   Genes: pacd:EGX94_10565

27. Phosphoribosylglycinamide Formyltransferase, EC 2.1.2.2
   10-Formyltetrahydrofolate + GAR <=> H+ + Tetrahydrofolate + N-Formyl-GAR  (cytosol)
   Genes: pacd:EGX94_10560

28. Phosphoribosylformylglycinamidine Synthase, EC 6.3.5.3
   H2O + ATP + L-Glutamine + N-Formyl-GAR => 5'-Phosphoribosylformylglycinamidine + ADP + Phosphate + L-Glutamate + H+  (cytosol)
   Genes: opr:Ocepr_0685 or tnr:Thena_1233

29. Phosphoribosylformylglycinamidine Cyclo-Ligase, EC 6.3.3.1
   ATP + 5'-Phosphoribosylformylglycinamidine <=> ADP + Phosphate + H+ + AIR  (cytosol)
   Genes: pacd:EGX94_09080

30. 5-Amino-1-(5-Phospho-D-Ribosyl)Imidazole:Carbon-Dioxide Ligase (Adp-Forming), EC 6.3.4.18
   AIR + ATP + H2CO3 => 5-phosphoribosyl-5-carboxyaminoimidazole + ADP + Phosphate + 2 H+  (cytosol)
   Genes: pacd:EGX94_10780

31. IMP 1,2-hydrolase (decyclizing), EC 2.1.2.3, 3.5.4.10
   FAICAR => H2O + IMP  (cytosol)
   Genes: pacd:EGX94_10565

32. 1-(5'-Phosphoribosyl)-5-Amino-4-Imidazolecarboxamide:Pyrophosphate Phosphoribosyltransferase, EC 2.4.2.7
   5-Amino-4-imidazolecarboxyamide + PRPP => AICAR + PPi + H+  (cytosol)
   Genes: pacd:EGX94_12665 or syf:Synpcc7942_2454 or nml:Namu_3389

33. Allantoin Synthetase, EC 4.1.1.-
   5-Hydroxy-2-oxo-4-ureido-2,5-dihydro-1H-imidazole-5-carboxylate + H+ => Allantoin + CO2  (cytosol)
   Genes: btd:BTI_1518

34. Inosinase, EC 3.2.2.1, 3.2.2.2
   Inosine + H2O <=> HYXN + beta-D-Ribofuranose  (cytosol)
   Genes: pacd:EGX94_05800 or pacd:EGX94_08705 or pacd:EGX94_05810

35. Hypoxanthine Phosphoribosyltransferase, EC 2.4.2.8
   HYXN + PRPP => IMP + PPi + H+  (cytosol)
   Genes: pacd:EGX94_08385

36. Adenine aminohydrolase, EC 3.5.4.2
   H2O + H+ + Adenine <=> NH3 + HYXN  (cytosol)
   Genes: paus:NCTC13651_00320

37. Guanosine ribohydrolase, EC 3.2.2.1
   Guanosine + H2O <=> Guanine + beta-D-Ribofuranose  (cytosol)
   Genes: pacd:EGX94_05800 or pacd:EGX94_08705 or pacd:EGX94_05810

38. Diphosphate 5-Phospho-Alpha-D-Ribosyltransferase, EC 2.4.2.22, 2.4.2.7, 2.4.2.8
   Guanine + PRPP => GMP + PPi + H+  (cytosol)
   Genes: pacd:EGX94_08385 or pacd:EGX94_12665 or sku:Sulku_2156 or syf:Synpcc7942_2454 or nml:Namu_3389

39. N-Ribosyladenine Ribohydrolase, EC 3.2.2.1, 3.2.2.7
   Adenosine + H2O <=> Adenine + beta-D-Ribofuranose  (cytosol)
   Genes: pacd:EGX94_05800 or pacd:EGX94_08705 or pacd:EGX94_05810

40. ADENPRIBOSYLTRAN-RXN, EC 2.4.2.7, 2.4.2.8
   PRPP + Adenine => PPi + AMP + H+  (cytosol)
   Genes: pacd:EGX94_08385 or pacd:EGX94_12665 or syf:Synpcc7942_2454 or nml:Namu_3389

41. Amp Phosphoribohydrolase, EC 3.2.2.4
   H2O + AMP <=> alpha-D-Ribose 5-phosphate + Adenine  (cytosol)
   Genes: mec:Q7C_2179

42. RXN0-363, EC 3.2.2.1, 3.2.2.8
   Xanthosine + H2O <=> D-Ribose + XAN  (cytosol)
   Genes: pacd:EGX94_05800 or pacd:EGX94_08705 or pacd:EGX94_05810

43. Xmp:Pyrophosphate Phosphoribosyltransferase, EC 2.4.2.22, 2.4.2.8
   XAN + PRPP => XMP + PPi + H+  (cytosol)
   Genes: pacd:EGX94_08385 or sku:Sulku_2156

44. Phosphoribosylaminoimidazole-Succinocarboxamide Synthetase, EC 6.3.2.6
   5'-Phosphoribosyl-4-carboxy-5-aminoimidazole + ATP + L-Aspartate => ADP + Phosphate + 2 H+ + SAICAR  (cytosol)
   Genes: pra:PALO_01055

45. Adp-Ribose Pyrophosphatase, EC 3.6.1.-, 3.6.1.13, 3.6.1.21
   ADPribose + H2O => AMP + 2 H+ + ribose-5-phosphate  (cytosol)
   Genes: dau:Daud_1325

46. Gtp Diphosphokinase, EC 2.7.6.5
   ATP + GTP <=> Guanosine 5'-triphosphate,3'-diphosphate + AMP + 2 H+  (cytosol)
   Genes: pacd:EGX94_12670

47. Guanosine-5'-Triphosphate,3'-Diphosphate Pyrophosphatase, EC 3.6.1.11, 3.6.1.40
   H2O + Guanosine 5'-triphosphate,3'-diphosphate => Phosphate + H+ + Guanosine 3',5'-bis(diphosphate)  (cytosol)
   Genes: teh:GKE56_16120 or pacd:EGX94_03730

48. Guanosine-3',5'-bis(diphosphate) 3'-pyrophosphohydrolase, EC 3.1.7.2
   Guanosine 3',5'-bis(diphosphate) + H2O => PPi + GDP  (cytosol)
   Genes: pacd:EGX94_12670

49. 5-carboxyamino-1-(5-phospho-D-ribosyl)imidazole carboxymutase, EC 5.4.99.18
   5'-Phosphoribosyl-4-carboxy-5-aminoimidazole => H+ + 5-phosphoribosyl-5-carboxyaminoimidazole  (cytosol)
   Genes: pacd:EGX94_10785

50. APS:ATP adenylyltransferase, EC 2.7.7.53
   ATP + APS => AppppA + Sulfate + H+  (cytosol)
   Genes: pacd:EGX94_01035 or mmal:CKJ54_13250

51. P1,P4-Bis(5'-Adenosyl)-Tetraphosphate Adenylohydrolase, EC 3.6.1.17, 3.6.1.61
   H2O + AppppA <=> ATP + AMP + H+  (cytosol)
   Genes: lpd:AYR62_09120

52. ADP:ATP adenylyltransferase, EC 2.7.7.53
   ATP + ADP => Phosphate + H+ + AppppA  (cytosol)
   Genes: pacd:EGX94_01035 or mmal:CKJ54_13250

53. Allantoinase, EC 3.5.2.5
   (S)-(+)-allantoin + H2O => Allantoate + H+  (cytosol)
   Genes: axo:NH44784_024341

54. P1,P4-Bis(5'-nucleosyl)-tetraphosphate nucleotidohydrolase, EC 3.6.1.17
   XppppX + H2O => H+ + XMP + XTP  (cytosol)
   Genes: lpd:AYR62_09120

55. XTP pyrophosphohydrolase, EC 3.6.1.-, 3.6.1.19, 3.6.1.66
   XTP + H2O => PPi + 2 H+ + XMP  (cytosol)
   Genes: pacd:EGX94_01535 or pacd:EGX94_03780 or cst:CLOST_0588

56. Bis(5'-Nucleosyl)-Tetraphosphatase (Asymmetrical), EC 3.6.1.17
   GppppG + H2O => GTP + H+ + GMP  (cytosol)
   Genes: lpd:AYR62_09120

57. Adenylokinase, EC 2.7.4.3
   ATP + AMP + H+ <=> 2 ADP  (cytosol)
   Genes: pacd:EGX94_02690

58. Glutamine Ribosylpyrophosphate 5-Phosphate Amidotransferase, EC 2.4.2.14
   H2O + L-Glutamine + PRPP => PPi + L-Glutamate + H+ + 5-Phosphoribosylamine  (cytosol)
   Genes: pacd:EGX94_09075

59. Phosphoribosylglycinamide Synthetase, EC 6.3.4.13
   5-Phosphoribosylamine + ATP + Glycine => ADP + Phosphate + H+ + GAR  (cytosol)
   Genes: pacd:EGX94_08760

60. ATP:deoxyadenosine 5'-phosphotransferase, EC 2.7.1.76
   Deoxyadenosine + ATP <=> ADP + H+ + dAMP  (cytosol)

Subsystem: Purine metabolism